One subsystem of SRR22360841_bin.2 (ParkinsonLab/Chicken_microbiome), a genome-scale metabolic model of an organism or community that the file does not name: 4 reactions and 2 genes.

reaction | equation | compartment | EC | gene rule | PMID
1,2-Ethanediol:NAD+ oxidoreductase | NAD + 1,2-Ethanediol <=> H+ + NADH + Glycolaldehyde | cytosol | 1.1.1.77 | k141_20577_1204_2070 or k141_9955_6_1184 | -
Propane-1,2-diol:NAD+ oxidoreductase | NAD + 1,2-Propanediol <=> H+ + NADH + L-Lactaldehyde | cytosol | 1.1.1.77 | k141_20577_1204_2070 or k141_9955_6_1184 | -
(S)-Propane-1,2-diol:NAD+ oxidoreductase | NAD + (2S)-propane-1,2-diol <=> H+ + NADH + L-Lactaldehyde | cytosol | 1.1.1.77 | k141_20577_1204_2070 or k141_9955_6_1184 | -
(R)-Propane-1,2-diol:NAD+ oxidoreductase | NAD + (R)-1,2-Propanediol <=> H+ + NADH + D-Lactaldehyde | cytosol | 1.1.1.77 | k141_20577_1204_2070 or k141_9955_6_1184 | -

Subsystem: FUCDEGRA-NP